KBase model GCF_000024285.1: Histidine metabolism
Organism: Alicyclobacillus acidocaldarius subsp. acidocaldarius DSM 446
11 reactions and 15 genes.
The model file names no subsystems; reactions are grouped by the subsystem or pathway that their identifiers have in BiGG, VMH, KEGG or MetaCyc, so a group may be only a fragment of its pathway.

1. 5-Amino-2-oxopentanoate:2-oxoglutarate aminotransferase (rxn02320_c0), EC 2.6.1.9
   2-Oxoglutarate + L-histidinol-phosphate <=> L-Glutamate + imidazole acetol-phosphate  (cytosol)
   Genes: AACI_RS09225 and AACI_RS04125

2. 1-(5-phospho-D-ribosyl)-ATP:diphosphate phospho-alpha-D-ribosyl-transferase (rxn00789_c0), EC 2.4.2.17
   ATP + PRPP => PPi + H+ + Phosphoribosyl-ATP  (cytosol)
   Genes: AACI_RS04620 or AACI_RS04615

3. Phosphoribosyl-ATP pyrophosphohydrolase (rxn02834_c0), EC 3.6.1.31
   H2O + Phosphoribosyl-ATP => PPi + 2 H+ + Phosphoribosyl-AMP  (cytosol)
   Genes: AACI_RS04650

4. 1-(5-phospho-D-ribosyl)-AMP 1,6-hydrolase (rxn02835_c0), EC 3.5.4.19
   H2O + Phosphoribosyl-AMP <=> phosphoribosylformiminoaicar-phosphate  (cytosol)
   Genes: AACI_RS04650

5. N-(5'-Phospho-D-ribosylformimino)-5-amino-1- (5''-phospho-D-ribosyl)-4-imidazolecarboxamide ketol-isomerase (rxn03175_c0), EC 5.3.1.16
   H+ + phosphoribosylformiminoaicar-phosphate <=> phosphoribulosylformimino-AICAR-phosphate  (cytosol)
   Genes: AACI_RS04640

6. Imidazole-glycerol-3-phosphate synthase (rxn03135_c0), EC 2.4.2.-, 4.1.3.-, 4.3.2.10
   L-Glutamine + phosphoribulosylformimino-AICAR-phosphate => L-Glutamate + 2 H+ + D-erythro-imidazol-glycerol-phosphate + AICAR  (cytosol)
   Genes: AACI_RS04645 and AACI_RS04635

7. D-erythro-1-(Imidazol-4-yl)glycerol 3-phosphate hydro-lyase (rxn02473_c0), EC 4.2.1.19
   D-erythro-imidazol-glycerol-phosphate => H2O + imidazole acetol-phosphate  (cytosol)
   Genes: AACI_RS04630

8. Imidazole acetaldehyde:NAD+ oxidoreductase (rxn02853_c0), EC 1.2.1.3
   H2O + NAD + Imidazole acetaldehyde => NADH + 2 H+ + 4-Imidazoleacetate  (cytosol)
   Genes: AACI_RS00780 and AACI_RS05280 and AACI_RS03760 and AACI_RS04340 and AACI_RS12370

9. L-Histidinol-phosphate phosphohydrolase (rxn02160_c0), EC 3.1.3.15
   H2O + L-histidinol-phosphate => Phosphate + L-Histidinol  (cytosol)

10. L-Histidinol:NAD+ oxidoreductase (rxn02159_c0), EC 1.1.1.23
   NAD + L-Histidinol <=> NADH + H+ + L-Histidinal  (cytosol)
   Genes: AACI_RS04625

11. L-Histidinal:NAD+ oxidoreductase (rxn00863_c0), EC 1.1.1.23
   H2O + NAD + L-Histidinal => NADH + 2 H+ + L-Histidine  (cytosol)
   Genes: AACI_RS04625